One subsystem of GCF_964065435.1_Pediococcus_parvulus_CIRM-BIA2501_protein_gapfilled_noO2_appliedMedium (Shinzen31/content), a genome-scale metabolic model of an organism or community that the file does not name: 11 reactions and 11 genes.
The model file names no subsystems; reactions are grouped by the subsystem or pathway that their identifiers have in BiGG, VMH, KEGG or MetaCyc, so a group may be only a fragment of its pathway.

1. ATP:(R)-glycerate 3-phosphotransferase, EC 2.7.1.31
   Glycerate + ATP -> 3-Phosphoglycerate + ADP + H+  (cytosol)
   Genes: WP_367364888.1

2. 3-Phospho-D-glycerate:NAD+ 2-oxidoreductase, EC 1.1.1.95
   NAD + 3-Phosphoglycerate <-> 3-Phosphonooxypyruvate + NADH + H+  (cytosol)
   Genes: WP_367365362.1

3. ATP:L-aspartate 4-phosphotransferase, EC 2.7.2.4
   ATP + L-Aspartate <-> 4-Phospho-L-aspartate + ADP  (cytosol)
   Genes: WP_367365026.1 or WP_367365267.1

4. L-Aspartate-4-semialdehyde:NADP+ oxidoreductase (phosphorylating), EC 1.2.1.11
   NADPH + H+ + 4-Phospho-L-aspartate -> NADP + Phosphate + L-Aspartate4-semialdehyde  (cytosol)
   Genes: WP_367365269.1

5. L-Homoserine:NAD+ oxidoreductase, EC 1.1.1.3
   L-Homoserine + NAD <-> NADH + H+ + L-Aspartate4-semialdehyde  (cytosol)
   Genes: WP_367365009.1

6. L-Homoserine:NADP+ oxidoreductase, EC 1.1.1.3
   NADP + L-Homoserine <-> NADPH + H+ + L-Aspartate4-semialdehyde  (cytosol)
   Genes: WP_367365009.1

7. 5,10-Methylenetetrahydrofolate:glycine hydroxymethyltransferase, EC 2.1.2.1
   5-10-Methylenetetrahydrofolate + H2O + Glycine <-> L-Serine + Tetrahydrofolate  (cytosol)
   Genes: WP_057783777.1

8. L-Serine:pyruvate aminotransferase, EC 2.6.1.51
   Pyruvate + L-Serine <-> L-Alanine + Hydroxypyruvate  (cytosol)

9. D-Glycerate:NAD+ 2-oxidoreductase, EC 1.1.1.26, 1.1.1.29, 1.1.1.81
   NAD + Glycerate <-> Hydroxypyruvate + NADH + H+  (cytosol)

10. choline dehydrogenase, EC 1.1.1.1
   NAD + Choline <-> Betaine aldehyde + NADH + H+  (cytosol)
   Genes: WP_068807501.1 or WP_367365218.1 or WP_260274718.1

11. D-serine ammonia-lyase, EC 4.3.1.18
   D-Serine -> NH3 + Pyruvate  (cytosol)
   Genes: WP_068807559.1

Subsystem: Glycine, serine and threonine metabolism